Transport, extracellular in Homo sapiens (part 6 of 8)
Subsystem of Genome-scale metabolic model for hepatocytes, iHepatocytes2322 (SysBioChalmers/EnzymeConstrained_humanModels), a genome-scale metabolic model of Homo sapiens. It holds 1547 reactions and 257 genes.

- methionine_C5H11NO2S [cytosol] + tryptophan_C11H12N2O2 [compartment C_s] ⇌ methionine_C5H11NO2S [compartment C_s] + tryptophan_C11H12N2O2 [cytosol]. HMR_5512, encoded by SLC7A5.
- methionine_C5H11NO2S [cytosol] + phenylalanine_C9H11NO2 [compartment C_s] ⇌ methionine_C5H11NO2S [compartment C_s] + phenylalanine_C9H11NO2 [cytosol]. HMR_5513, encoded by SLC7A5.
- methionine_C5H11NO2S [cytosol] + tyrosine_C9H11NO3 [compartment C_s] ⇌ methionine_C5H11NO2S [compartment C_s] + tyrosine_C9H11NO3 [cytosol]. HMR_5514, encoded by SLC7A5.
- methionine_C5H11NO2S [cytosol] + proline_C5H9NO2 [compartment C_s] ⇌ methionine_C5H11NO2S [compartment C_s] + proline_C5H9NO2 [cytosol]. HMR_5517, encoded by SLC7A5.
- methionine_C5H11NO2S [cytosol] + valine_C5H11NO2 [compartment C_s] ⇌ methionine_C5H11NO2S [compartment C_s] + valine_C5H11NO2 [cytosol]. HMR_5519, encoded by SLC7A5.
- methionine_C5H11NO2S [cytosol] + threonine_C4H9NO3 [compartment C_s] ⇌ methionine_C5H11NO2S [compartment C_s] + threonine_C4H9NO3 [cytosol]. HMR_5520, encoded by SLC7A5.
- methionine_C5H11NO2S [compartment C_s] + Na+_Na [compartment C_s] + serine_C3H7NO3 [cytosol] → methionine_C5H11NO2S [cytosol] + Na+_Na [cytosol] + serine_C3H7NO3 [compartment C_s]. HMR_5650, encoded by (SLC7A6) or (SLC7A5).
- methionine_C5H11NO2S [cytosol] + Na+_Na [compartment C_s] + serine_C3H7NO3 [compartment C_s] → methionine_C5H11NO2S [compartment C_s] + Na+_Na [cytosol] + serine_C3H7NO3 [cytosol]. HMR_5635, encoded by (SLC7A6) or (SLC7A5).
- methionine_C5H11NO2S [compartment C_s] + Na+_Na [compartment C_s] + tryptophan_C11H12N2O2 [cytosol] → methionine_C5H11NO2S [cytosol] + Na+_Na [cytosol] + tryptophan_C11H12N2O2 [compartment C_s]. HMR_5651, encoded by (SLC7A6) or (SLC7A5).
- methionine_C5H11NO2S [cytosol] + Na+_Na [compartment C_s] + tryptophan_C11H12N2O2 [compartment C_s] → methionine_C5H11NO2S [compartment C_s] + Na+_Na [cytosol] + tryptophan_C11H12N2O2 [cytosol]. HMR_5666, encoded by (SLC7A6) or (SLC7A5).
- methionine_C5H11NO2S [compartment C_s] + Na+_Na [compartment C_s] + phenylalanine_C9H11NO2 [cytosol] → methionine_C5H11NO2S [cytosol] + Na+_Na [cytosol] + phenylalanine_C9H11NO2 [compartment C_s]. HMR_5652, encoded by (SLC7A6) or (SLC7A5).
- methionine_C5H11NO2S [cytosol] + Na+_Na [compartment C_s] + phenylalanine_C9H11NO2 [compartment C_s] → methionine_C5H11NO2S [compartment C_s] + Na+_Na [cytosol] + phenylalanine_C9H11NO2 [cytosol]. HMR_5681, encoded by SLC7A6.
- methionine_C5H11NO2S [compartment C_s] + Na+_Na [compartment C_s] + tyrosine_C9H11NO3 [cytosol] → methionine_C5H11NO2S [cytosol] + Na+_Na [cytosol] + tyrosine_C9H11NO3 [compartment C_s]. HMR_5653, encoded by (SLC7A6) or (SLC7A5).
- methionine_C5H11NO2S [cytosol] + Na+_Na [compartment C_s] + tyrosine_C9H11NO3 [compartment C_s] → methionine_C5H11NO2S [compartment C_s] + Na+_Na [cytosol] + tyrosine_C9H11NO3 [cytosol]. HMR_5696, encoded by SLC7A6.
- methionine_C5H11NO2S [compartment C_s] + Na+_Na [compartment C_s] + proline_C5H9NO2 [cytosol] → methionine_C5H11NO2S [cytosol] + Na+_Na [cytosol] + proline_C5H9NO2 [compartment C_s]. HMR_5656, encoded by (SLC7A6) or (SLC7A5).
- methionine_C5H11NO2S [cytosol] + Na+_Na [compartment C_s] + proline_C5H9NO2 [compartment C_s] → methionine_C5H11NO2S [compartment C_s] + Na+_Na [cytosol] + proline_C5H9NO2 [cytosol]. HMR_5741, encoded by SLC7A6.
- methionine_C5H11NO2S [compartment C_s] + Na+_Na [compartment C_s] + valine_C5H11NO2 [cytosol] → methionine_C5H11NO2S [cytosol] + Na+_Na [cytosol] + valine_C5H11NO2 [compartment C_s]. HMR_5658, encoded by (SLC7A6) or (SLC7A5).
- methionine_C5H11NO2S [cytosol] + Na+_Na [compartment C_s] + valine_C5H11NO2 [compartment C_s] → methionine_C5H11NO2S [compartment C_s] + Na+_Na [cytosol] + valine_C5H11NO2 [cytosol]. HMR_5771, encoded by SLC7A6.
- methionine_C5H11NO2S [compartment C_s] + Na+_Na [compartment C_s] + threonine_C4H9NO3 [cytosol] → methionine_C5H11NO2S [cytosol] + Na+_Na [cytosol] + threonine_C4H9NO3 [compartment C_s]. HMR_5659, encoded by (SLC7A6) or (SLC7A5).
- methionine_C5H11NO2S [cytosol] + Na+_Na [compartment C_s] + threonine_C4H9NO3 [compartment C_s] → methionine_C5H11NO2S [compartment C_s] + Na+_Na [cytosol] + threonine_C4H9NO3 [cytosol]. HMR_5786, encoded by SLC7A6.
- chloride_ClH [compartment C_s] + methionine_C5H11NO2S [compartment C_s] + 2 Na+_Na [compartment C_s] → chloride_ClH [cytosol] + methionine_C5H11NO2S [cytosol] + 2 Na+_Na [cytosol]. HMR_9597, encoded by (ENSG00000087916) or (SLC6A9).
- methionine_C5H11NO2S [cytosol] + ornithine_C5H12N2O2 [compartment C_s] → methionine_C5H11NO2S [compartment C_s] + ornithine_C5H12N2O2 [cytosol]. HMR_5943, encoded by (SLC7A9) or (SLC7A6) or (SLC3A1).
- Na+_Na [compartment C_s] + ornithine_C5H12N2O2 [cytosol] + tryptophan_C11H12N2O2 [compartment C_s] → Na+_Na [cytosol] + ornithine_C5H12N2O2 [compartment C_s] + tryptophan_C11H12N2O2 [cytosol]. HMR_5854, encoded by SLC7A6.
- ornithine_C5H12N2O2 [compartment C_s] + tryptophan_C11H12N2O2 [cytosol] → ornithine_C5H12N2O2 [cytosol] + tryptophan_C11H12N2O2 [compartment C_s]. HMR_5944, encoded by (SLC7A9) or (SLC7A6) or (SLC3A1).
- Na+_Na [compartment C_s] + ornithine_C5H12N2O2 [cytosol] + phenylalanine_C9H11NO2 [compartment C_s] → Na+_Na [cytosol] + ornithine_C5H12N2O2 [compartment C_s] + phenylalanine_C9H11NO2 [cytosol]. HMR_5859, encoded by SLC7A6.
- ornithine_C5H12N2O2 [compartment C_s] + phenylalanine_C9H11NO2 [cytosol] → ornithine_C5H12N2O2 [cytosol] + phenylalanine_C9H11NO2 [compartment C_s]. HMR_5945, encoded by (SLC7A9) or (SLC7A6) or (SLC3A1).
- Na+_Na [compartment C_s] + ornithine_C5H12N2O2 [cytosol] + tyrosine_C9H11NO3 [compartment C_s] → Na+_Na [cytosol] + ornithine_C5H12N2O2 [compartment C_s] + tyrosine_C9H11NO3 [cytosol]. HMR_5864, encoded by SLC7A6.
- ornithine_C5H12N2O2 [compartment C_s] + tyrosine_C9H11NO3 [cytosol] → ornithine_C5H12N2O2 [cytosol] + tyrosine_C9H11NO3 [compartment C_s]. HMR_5946, encoded by (SLC7A9) or (SLC7A6) or (SLC3A1).
- leucine_C6H13NO2 [compartment C_s] + Na+_Na [compartment C_s] + ornithine_C5H12N2O2 [cytosol] → leucine_C6H13NO2 [cytosol] + Na+_Na [cytosol] + ornithine_C5H12N2O2 [compartment C_s]. HMR_5874, encoded by SLC7A6.
- leucine_C6H13NO2 [cytosol] + lysine_C6H14N2O2 [compartment C_s] → leucine_C6H13NO2 [compartment C_s] + lysine_C6H14N2O2 [cytosol]. HMR_5916, encoded by (SLC7A9) or (SLC7A6) or (SLC3A1).
- chloride_ClH [compartment C_s] + leucine_C6H13NO2 [compartment C_s] + 2 Na+_Na [compartment C_s] → chloride_ClH [cytosol] + leucine_C6H13NO2 [cytosol] + 2 Na+_Na [cytosol]. HMR_9595, encoded by (ENSG00000087916) or (SLC6A9).
- leucine_C6H13NO2 [cytosol] + ornithine_C5H12N2O2 [compartment C_s] → leucine_C6H13NO2 [compartment C_s] + ornithine_C5H12N2O2 [cytosol]. HMR_5948, encoded by (SLC7A9) or (SLC7A6) or (SLC3A1).
- Na+_Na [compartment C_s] + ornithine_C5H12N2O2 [cytosol] + proline_C5H9NO2 [compartment C_s] → Na+_Na [cytosol] + ornithine_C5H12N2O2 [compartment C_s] + proline_C5H9NO2 [cytosol]. HMR_5879, encoded by SLC7A6.
- ornithine_C5H12N2O2 [compartment C_s] + proline_C5H9NO2 [cytosol] → ornithine_C5H12N2O2 [cytosol] + proline_C5H9NO2 [compartment C_s]. HMR_5949, encoded by (SLC7A9) or (SLC7A6) or (SLC3A1).
- Na+_Na [compartment C_s] + ornithine_C5H12N2O2 [cytosol] + valine_C5H11NO2 [compartment C_s] → Na+_Na [cytosol] + ornithine_C5H12N2O2 [compartment C_s] + valine_C5H11NO2 [cytosol]. HMR_5889, encoded by SLC7A6.
- ornithine_C5H12N2O2 [compartment C_s] + valine_C5H11NO2 [cytosol] → ornithine_C5H12N2O2 [cytosol] + valine_C5H11NO2 [compartment C_s]. HMR_5951, encoded by (SLC7A9) or (SLC7A6) or (SLC3A1).
- Na+_Na [compartment C_s] + ornithine_C5H12N2O2 [cytosol] + threonine_C4H9NO3 [compartment C_s] → Na+_Na [cytosol] + ornithine_C5H12N2O2 [compartment C_s] + threonine_C4H9NO3 [cytosol]. HMR_5894, encoded by SLC7A6.
- ornithine_C5H12N2O2 [compartment C_s] + threonine_C4H9NO3 [cytosol] → ornithine_C5H12N2O2 [cytosol] + threonine_C4H9NO3 [compartment C_s]. HMR_5952, encoded by (SLC7A9) or (SLC7A6) or (SLC3A1).
- threonine_C4H9NO3 [compartment C_s] → threonine_C4H9NO3 [cytosol]. HMR_5091, encoded by (SLC7A2) or (SLC7A8) or (SLC7A5) or (SLC36A1) or (SLC7A10) or (SLC7A1) or (SLC43A1) or (SLC7A7) or (SLC7A3) or (SLC43A2) or (SLC3A2).
- serine_C3H7NO3 [cytosol] + threonine_C4H9NO3 [compartment C_s] ⇌ serine_C3H7NO3 [compartment C_s] + threonine_C4H9NO3 [cytosol]. HMR_5509, encoded by SLC7A5.
- serine_C3H7NO3 [compartment C_s] → serine_C3H7NO3 [cytosol]. HMR_5079, encoded by (SLC7A2) or (SLC7A8) or (SLC7A5) or (SLC36A1) or (SLC7A10) or (SLC7A1) or (SLC43A1) or (SLC7A7) or (SLC7A3) or (SLC43A2) or (SLC3A2).
- serine_C3H7NO3 [cytosol] + tryptophan_C11H12N2O2 [compartment C_s] ⇌ serine_C3H7NO3 [compartment C_s] + tryptophan_C11H12N2O2 [cytosol]. HMR_5501, encoded by SLC7A5.
- phenylalanine_C9H11NO2 [cytosol] + serine_C3H7NO3 [compartment C_s] ⇌ phenylalanine_C9H11NO2 [compartment C_s] + serine_C3H7NO3 [cytosol]. HMR_5502, encoded by SLC7A5.
- phenylalanine_C9H11NO2 [cytosol] ⇌ phenylalanine_C9H11NO2 [compartment C_s]. HMR_5082, encoded by (SLC7A2) or (SLC7A8) or (SLC7A5) or (SLC16A10) or (SLC36A1) or (SLC7A1) or (SLC43A1) or (SLC7A7) or (SLC7A3) or (SLC43A2) or (SLC3A2).
- Na+_Na [compartment C_s] + phenylalanine_C9H11NO2 [compartment C_s] → Na+_Na [cytosol] + phenylalanine_C9H11NO2 [cytosol]. HMR_5319, encoded by (SLC7A2) or (ENSG00000087916) or (SLC38A1) or (SLC38A2) or (SLC38A4) or (SLC7A1) or (SLC7A3) or (SLC6A19).
- phenylalanine_C9H11NO2 [cytosol] + tryptophan_C11H12N2O2 [compartment C_s] ⇌ phenylalanine_C9H11NO2 [compartment C_s] + tryptophan_C11H12N2O2 [cytosol]. HMR_5523, encoded by SLC7A5.
- phenylalanine_C9H11NO2 [cytosol] + tyrosine_C9H11NO3 [compartment C_s] ⇌ phenylalanine_C9H11NO2 [compartment C_s] + tyrosine_C9H11NO3 [cytosol]. HMR_5533, encoded by (SLC7A5) or (ABCA1).
- phenylalanine_C9H11NO2 [cytosol] + proline_C5H9NO2 [compartment C_s] ⇌ phenylalanine_C9H11NO2 [compartment C_s] + proline_C5H9NO2 [cytosol]. HMR_5536, encoded by (SLC7A5) or (ABCA1).
- phenylalanine_C9H11NO2 [cytosol] + valine_C5H11NO2 [compartment C_s] ⇌ phenylalanine_C9H11NO2 [compartment C_s] + valine_C5H11NO2 [cytosol]. HMR_5538, encoded by (SLC7A5) or (ABCA1).
- phenylalanine_C9H11NO2 [cytosol] + threonine_C4H9NO3 [compartment C_s] ⇌ phenylalanine_C9H11NO2 [compartment C_s] + threonine_C4H9NO3 [cytosol]. HMR_5539, encoded by (SLC7A5) or (ABCA1).
- Na+_Na [compartment C_s] + phenylalanine_C9H11NO2 [compartment C_s] + serine_C3H7NO3 [cytosol] → Na+_Na [cytosol] + phenylalanine_C9H11NO2 [cytosol] + serine_C3H7NO3 [compartment C_s]. HMR_5680, encoded by SLC7A6.
- Na+_Na [compartment C_s] + phenylalanine_C9H11NO2 [cytosol] + serine_C3H7NO3 [compartment C_s] → Na+_Na [cytosol] + phenylalanine_C9H11NO2 [compartment C_s] + serine_C3H7NO3 [cytosol]. HMR_5637, encoded by (SLC7A6) or (SLC7A5).
- Na+_Na [compartment C_s] + phenylalanine_C9H11NO2 [compartment C_s] + tryptophan_C11H12N2O2 [cytosol] → Na+_Na [cytosol] + phenylalanine_C9H11NO2 [cytosol] + tryptophan_C11H12N2O2 [compartment C_s]. HMR_5682, encoded by SLC7A6.
- Na+_Na [compartment C_s] + phenylalanine_C9H11NO2 [cytosol] + tryptophan_C11H12N2O2 [compartment C_s] → Na+_Na [cytosol] + phenylalanine_C9H11NO2 [compartment C_s] + tryptophan_C11H12N2O2 [cytosol]. HMR_5667, encoded by (SLC7A6) or (SLC7A5).
- Na+_Na [compartment C_s] + phenylalanine_C9H11NO2 [compartment C_s] + tyrosine_C9H11NO3 [cytosol] → Na+_Na [cytosol] + phenylalanine_C9H11NO2 [cytosol] + tyrosine_C9H11NO3 [compartment C_s]. HMR_5683, encoded by SLC7A6.
- Na+_Na [compartment C_s] + phenylalanine_C9H11NO2 [cytosol] + tyrosine_C9H11NO3 [compartment C_s] → Na+_Na [cytosol] + phenylalanine_C9H11NO2 [compartment C_s] + tyrosine_C9H11NO3 [cytosol]. HMR_5698, encoded by SLC7A6.
- Na+_Na [compartment C_s] + phenylalanine_C9H11NO2 [compartment C_s] + proline_C5H9NO2 [cytosol] → Na+_Na [cytosol] + phenylalanine_C9H11NO2 [cytosol] + proline_C5H9NO2 [compartment C_s]. HMR_5686, encoded by SLC7A6.
- Na+_Na [compartment C_s] + phenylalanine_C9H11NO2 [cytosol] + proline_C5H9NO2 [compartment C_s] → Na+_Na [cytosol] + phenylalanine_C9H11NO2 [compartment C_s] + proline_C5H9NO2 [cytosol]. HMR_5743, encoded by SLC7A6.
- Na+_Na [compartment C_s] + phenylalanine_C9H11NO2 [compartment C_s] + valine_C5H11NO2 [cytosol] → Na+_Na [cytosol] + phenylalanine_C9H11NO2 [cytosol] + valine_C5H11NO2 [compartment C_s]. HMR_5688, encoded by SLC7A6.
- Na+_Na [compartment C_s] + phenylalanine_C9H11NO2 [cytosol] + valine_C5H11NO2 [compartment C_s] → Na+_Na [cytosol] + phenylalanine_C9H11NO2 [compartment C_s] + valine_C5H11NO2 [cytosol]. HMR_5773, encoded by SLC7A6.
- Na+_Na [compartment C_s] + phenylalanine_C9H11NO2 [compartment C_s] + threonine_C4H9NO3 [cytosol] → Na+_Na [cytosol] + phenylalanine_C9H11NO2 [cytosol] + threonine_C4H9NO3 [compartment C_s]. HMR_5689, encoded by SLC7A6.
- Na+_Na [compartment C_s] + phenylalanine_C9H11NO2 [cytosol] + threonine_C4H9NO3 [compartment C_s] → Na+_Na [cytosol] + phenylalanine_C9H11NO2 [compartment C_s] + threonine_C4H9NO3 [cytosol]. HMR_5788, encoded by SLC7A6.
- threonine_C4H9NO3 [cytosol] + tryptophan_C11H12N2O2 [compartment C_s] ⇌ threonine_C4H9NO3 [compartment C_s] + tryptophan_C11H12N2O2 [cytosol]. HMR_5530, encoded by (SLC7A5) or (ABCA1).
- Na+_Na [compartment C_s] + threonine_C4H9NO3 [compartment C_s] → Na+_Na [cytosol] + threonine_C4H9NO3 [cytosol]. HMR_5326, encoded by (SLC6A15) or (ENSG00000087916) or (SLC38A1) or (SLC38A2) or (SLC38A4).
- threonine_C4H9NO3 [cytosol] + tyrosine_C9H11NO3 [compartment C_s] ⇌ threonine_C4H9NO3 [compartment C_s] + tyrosine_C9H11NO3 [cytosol]. HMR_5547, encoded by (SLC7A5) or (SLC4A5).
- proline_C5H9NO2 [cytosol] + threonine_C4H9NO3 [compartment C_s] ⇌ proline_C5H9NO2 [compartment C_s] + threonine_C4H9NO3 [cytosol]. HMR_5565, encoded by SLC7A5.
- Na+_Na [compartment C_s] + proline_C5H9NO2 [compartment C_s] → Na+_Na [cytosol] + proline_C5H9NO2 [cytosol]. HMR_5322, encoded by (SLC6A7) or (SLC6A15) or (SLC38A1) or (SLC38A2) or (SLC38A4) or (SLC6A20).
- proline_C5H9NO2 [cytosol] → proline_C5H9NO2 [compartment C_s]. HMR_5087, encoded by (SLC7A2) or (SLC7A8) or (SLC7A5) or (SLC36A1) or (SLC7A1) or (SLC43A1) or (SLC7A7) or (SLC7A3) or (SLC43A2).
- proline_C5H9NO2 [cytosol] + serine_C3H7NO3 [compartment C_s] ⇌ proline_C5H9NO2 [compartment C_s] + serine_C3H7NO3 [cytosol]. HMR_5506, encoded by SLC7A5.
- proline_C5H9NO2 [cytosol] + tryptophan_C11H12N2O2 [compartment C_s] ⇌ proline_C5H9NO2 [compartment C_s] + tryptophan_C11H12N2O2 [cytosol]. HMR_5527, encoded by (SLC7A5) or (ABCA1).
- proline_C5H9NO2 [cytosol] + tyrosine_C9H11NO3 [compartment C_s] ⇌ proline_C5H9NO2 [compartment C_s] + tyrosine_C9H11NO3 [cytosol]. HMR_5544, encoded by SLC7A5.
- proline_C5H9NO2 [cytosol] + valine_C5H11NO2 [compartment C_s] ⇌ proline_C5H9NO2 [compartment C_s] + valine_C5H11NO2 [cytosol]. HMR_5564, encoded by SLC7A5.
- Na+_Na [compartment C_s] + proline_C5H9NO2 [compartment C_s] + serine_C3H7NO3 [cytosol] → Na+_Na [cytosol] + proline_C5H9NO2 [cytosol] + serine_C3H7NO3 [compartment C_s]. HMR_5740, encoded by SLC7A6.
- Na+_Na [compartment C_s] + proline_C5H9NO2 [cytosol] + serine_C3H7NO3 [compartment C_s] → Na+_Na [cytosol] + proline_C5H9NO2 [compartment C_s] + serine_C3H7NO3 [cytosol]. HMR_5641, encoded by (SLC7A6) or (SLC7A5).
- Na+_Na [compartment C_s] + proline_C5H9NO2 [compartment C_s] + tryptophan_C11H12N2O2 [cytosol] → Na+_Na [cytosol] + proline_C5H9NO2 [cytosol] + tryptophan_C11H12N2O2 [compartment C_s]. HMR_5742, encoded by SLC7A6.
- Na+_Na [compartment C_s] + proline_C5H9NO2 [cytosol] + tryptophan_C11H12N2O2 [compartment C_s] → Na+_Na [cytosol] + proline_C5H9NO2 [compartment C_s] + tryptophan_C11H12N2O2 [cytosol]. HMR_5671, encoded by (SLC7A6) or (SLC7A5).
- Na+_Na [compartment C_s] + proline_C5H9NO2 [compartment C_s] + tyrosine_C9H11NO3 [cytosol] → Na+_Na [cytosol] + proline_C5H9NO2 [cytosol] + tyrosine_C9H11NO3 [compartment C_s]. HMR_5744, encoded by SLC7A6.
- Na+_Na [compartment C_s] + proline_C5H9NO2 [cytosol] + tyrosine_C9H11NO3 [compartment C_s] → Na+_Na [cytosol] + proline_C5H9NO2 [compartment C_s] + tyrosine_C9H11NO3 [cytosol]. HMR_5701, encoded by SLC7A6.
- Na+_Na [compartment C_s] + proline_C5H9NO2 [compartment C_s] + valine_C5H11NO2 [cytosol] → Na+_Na [cytosol] + proline_C5H9NO2 [cytosol] + valine_C5H11NO2 [compartment C_s]. HMR_5748, encoded by SLC7A6.
- Na+_Na [compartment C_s] + proline_C5H9NO2 [cytosol] + valine_C5H11NO2 [compartment C_s] → Na+_Na [cytosol] + proline_C5H9NO2 [compartment C_s] + valine_C5H11NO2 [cytosol]. HMR_5777, encoded by SLC7A6.
- Na+_Na [compartment C_s] + proline_C5H9NO2 [compartment C_s] + threonine_C4H9NO3 [cytosol] → Na+_Na [cytosol] + proline_C5H9NO2 [cytosol] + threonine_C4H9NO3 [compartment C_s]. HMR_5749, encoded by SLC7A6.
- Na+_Na [compartment C_s] + proline_C5H9NO2 [cytosol] + threonine_C4H9NO3 [compartment C_s] → Na+_Na [cytosol] + proline_C5H9NO2 [compartment C_s] + threonine_C4H9NO3 [cytosol]. HMR_5792, encoded by SLC7A6.
- lysine_C6H14N2O2 [cytosol] + Na+_Na [compartment C_s] + proline_C5H9NO2 [compartment C_s] → lysine_C6H14N2O2 [compartment C_s] + Na+_Na [cytosol] + proline_C5H9NO2 [cytosol]. HMR_5877, encoded by SLC7A6.
- lysine_C6H14N2O2 [compartment C_s] + proline_C5H9NO2 [cytosol] → lysine_C6H14N2O2 [cytosol] + proline_C5H9NO2 [compartment C_s]. HMR_5917, encoded by (SLC7A9) or (SLC7A6) or (SLC3A1).
- lysine_C6H14N2O2 [cytosol] + Na+_Na [compartment C_s] + valine_C5H11NO2 [compartment C_s] → lysine_C6H14N2O2 [compartment C_s] + Na+_Na [cytosol] + valine_C5H11NO2 [cytosol]. HMR_5887, encoded by SLC7A6.
- lysine_C6H14N2O2 [compartment C_s] + valine_C5H11NO2 [cytosol] → lysine_C6H14N2O2 [cytosol] + valine_C5H11NO2 [compartment C_s]. HMR_5919, encoded by (SLC7A9) or (SLC7A6) or (SLC3A1).
- lysine_C6H14N2O2 [cytosol] + Na+_Na [compartment C_s] + threonine_C4H9NO3 [compartment C_s] → lysine_C6H14N2O2 [compartment C_s] + Na+_Na [cytosol] + threonine_C4H9NO3 [cytosol]. HMR_5892, encoded by SLC7A6.
- lysine_C6H14N2O2 [compartment C_s] + threonine_C4H9NO3 [cytosol] → lysine_C6H14N2O2 [cytosol] + threonine_C4H9NO3 [compartment C_s]. HMR_5920, encoded by (SLC7A9) or (SLC7A6) or (SLC3A1).
- threonine_C4H9NO3 [cytosol] + valine_C5H11NO2 [compartment C_s] ⇌ threonine_C4H9NO3 [compartment C_s] + valine_C5H11NO2 [cytosol]. HMR_5572, encoded by SLC7A5.
- Na+_Na [compartment C_s] + serine_C3H7NO3 [cytosol] + threonine_C4H9NO3 [compartment C_s] → Na+_Na [cytosol] + serine_C3H7NO3 [compartment C_s] + threonine_C4H9NO3 [cytosol]. HMR_5785, encoded by (SLC7A6) or (SLC1A5) or (SLC1A4).
- serine_C3H7NO3 [cytosol] + tyrosine_C9H11NO3 [compartment C_s] ⇌ serine_C3H7NO3 [compartment C_s] + tyrosine_C9H11NO3 [cytosol]. HMR_5503, encoded by SLC7A5.
- serine_C3H7NO3 [cytosol] + valine_C5H11NO2 [compartment C_s] ⇌ serine_C3H7NO3 [compartment C_s] + valine_C5H11NO2 [cytosol]. HMR_5508, encoded by SLC7A5.
- Na+_Na [compartment C_s] + serine_C3H7NO3 [compartment C_s] + tryptophan_C11H12N2O2 [cytosol] → Na+_Na [cytosol] + serine_C3H7NO3 [cytosol] + tryptophan_C11H12N2O2 [compartment C_s]. HMR_5636, encoded by (SLC7A6) or (SLC7A5).
- Na+_Na [compartment C_s] + serine_C3H7NO3 [cytosol] + tryptophan_C11H12N2O2 [compartment C_s] → Na+_Na [cytosol] + serine_C3H7NO3 [compartment C_s] + tryptophan_C11H12N2O2 [cytosol]. HMR_5665, encoded by (SLC7A6) or (SLC7A5).
- Na+_Na [compartment C_s] + serine_C3H7NO3 [compartment C_s] + tyrosine_C9H11NO3 [cytosol] → Na+_Na [cytosol] + serine_C3H7NO3 [cytosol] + tyrosine_C9H11NO3 [compartment C_s]. HMR_5638, encoded by (SLC7A6) or (SLC7A5).
- Na+_Na [compartment C_s] + serine_C3H7NO3 [cytosol] + tyrosine_C9H11NO3 [compartment C_s] → Na+_Na [cytosol] + serine_C3H7NO3 [compartment C_s] + tyrosine_C9H11NO3 [cytosol]. HMR_5695, encoded by SLC7A6.
- Na+_Na [compartment C_s] + serine_C3H7NO3 [compartment C_s] + valine_C5H11NO2 [cytosol] → Na+_Na [cytosol] + serine_C3H7NO3 [cytosol] + valine_C5H11NO2 [compartment C_s]. HMR_5643, encoded by (SLC7A6) or (SLC7A5).
- Na+_Na [compartment C_s] + serine_C3H7NO3 [cytosol] + valine_C5H11NO2 [compartment C_s] → Na+_Na [cytosol] + serine_C3H7NO3 [compartment C_s] + valine_C5H11NO2 [cytosol]. HMR_5770, encoded by SLC7A6.
- Na+_Na [compartment C_s] + serine_C3H7NO3 [compartment C_s] + threonine_C4H9NO3 [cytosol] → Na+_Na [cytosol] + serine_C3H7NO3 [cytosol] + threonine_C4H9NO3 [compartment C_s]. HMR_5644, encoded by (SLC7A6) or (SLC1A5) or (SLC1A4).
- cystine_C6H12N2O4S2 [compartment C_s] + serine_C3H7NO3 [cytosol] → cystine_C6H12N2O4S2 [cytosol] + serine_C3H7NO3 [compartment C_s]. HMR_8687, encoded by (SLC7A9) or (SLC7A6) or (SLC3A1).
- H+_H [compartment C_s] + serine_C3H7NO3 [compartment C_s] → H+_H [cytosol] + serine_C3H7NO3 [cytosol]. HMR_6374, encoded by (SLC36A1) or (SLC36A4).
- Na+_Na [compartment C_s] + serine_C3H7NO3 [compartment C_s] → Na+_Na [cytosol] + serine_C3H7NO3 [cytosol]. HMR_6375, encoded by (SLC6A15) or (ENSG00000087916) or (SLC38A1) or (SLC38A2) or (SLC38A4) or (SLC6A19).
- chloride_ClH [compartment C_s] + 2 Na+_Na [compartment C_s] + serine_C3H7NO3 [compartment C_s] → chloride_ClH [cytosol] + 2 Na+_Na [cytosol] + serine_C3H7NO3 [cytosol]. HMR_9600, encoded by (ENSG00000087916) or (SLC6A9).
- Na+_Na [compartment C_s] + threonine_C4H9NO3 [compartment C_s] + tryptophan_C11H12N2O2 [cytosol] → Na+_Na [cytosol] + threonine_C4H9NO3 [cytosol] + tryptophan_C11H12N2O2 [compartment C_s]. HMR_5787, encoded by SLC7A6.
- Na+_Na [compartment C_s] + threonine_C4H9NO3 [cytosol] + tryptophan_C11H12N2O2 [compartment C_s] → Na+_Na [cytosol] + threonine_C4H9NO3 [compartment C_s] + tryptophan_C11H12N2O2 [cytosol]. HMR_5674, encoded by (SLC7A6) or (SLC7A5).
- Na+_Na [compartment C_s] + threonine_C4H9NO3 [compartment C_s] + tyrosine_C9H11NO3 [cytosol] → Na+_Na [cytosol] + threonine_C4H9NO3 [cytosol] + tyrosine_C9H11NO3 [compartment C_s]. HMR_5789, encoded by SLC7A6.
- Na+_Na [compartment C_s] + threonine_C4H9NO3 [cytosol] + tyrosine_C9H11NO3 [compartment C_s] → Na+_Na [cytosol] + threonine_C4H9NO3 [compartment C_s] + tyrosine_C9H11NO3 [cytosol]. HMR_5704, encoded by SLC7A6.
- Na+_Na [compartment C_s] + threonine_C4H9NO3 [compartment C_s] + valine_C5H11NO2 [cytosol] → Na+_Na [cytosol] + threonine_C4H9NO3 [cytosol] + valine_C5H11NO2 [compartment C_s]. HMR_5794, encoded by SLC7A6.
- Na+_Na [compartment C_s] + threonine_C4H9NO3 [cytosol] + valine_C5H11NO2 [compartment C_s] → Na+_Na [cytosol] + threonine_C4H9NO3 [compartment C_s] + valine_C5H11NO2 [cytosol]. HMR_5779, encoded by SLC7A6.
- valine_C5H11NO2 [cytosol] ⇌ valine_C5H11NO2 [compartment C_s]. HMR_5089, encoded by (SLC7A2) or (SLC7A8) or (SLC7A5) or (SLC36A1) or (SLC7A1) or (SLC43A1) or (SLC7A7) or (SLC7A3) or (SLC43A2) or (SLC3A2).
- Na+_Na [compartment C_s] + valine_C5H11NO2 [compartment C_s] → Na+_Na [cytosol] + valine_C5H11NO2 [cytosol]. HMR_5314, encoded by (SLC6A15) or (ENSG00000087916) or (SLC6A19).
- tryptophan_C11H12N2O2 [cytosol] + valine_C5H11NO2 [compartment C_s] ⇌ tryptophan_C11H12N2O2 [compartment C_s] + valine_C5H11NO2 [cytosol]. HMR_5529, encoded by (SLC7A5) or (ABCA1).
- tryptophan_C11H12N2O2 [cytosol] ⇌ tryptophan_C11H12N2O2 [compartment C_s]. HMR_5080, encoded by (SLC7A2) or (SLC7A8) or (SLC7A5) or (SLC16A10) or (SLC36A1) or (SLC7A1) or (SLC43A1) or (SLC7A7) or (SLC7A3) or (SLC43A2) or (SLC3A2).
- Na+_Na [compartment C_s] + tryptophan_C11H12N2O2 [compartment C_s] → Na+_Na [cytosol] + tryptophan_C11H12N2O2 [cytosol]. HMR_5317, encoded by (ENSG00000087916) or (SLC6A19).
- tryptophan_C11H12N2O2 [cytosol] + tyrosine_C9H11NO3 [compartment C_s] ⇌ tryptophan_C11H12N2O2 [compartment C_s] + tyrosine_C9H11NO3 [cytosol]. HMR_5524, encoded by SLC7A5.
- Na+_Na [compartment C_s] + tryptophan_C11H12N2O2 [compartment C_s] + tyrosine_C9H11NO3 [cytosol] → Na+_Na [cytosol] + tryptophan_C11H12N2O2 [cytosol] + tyrosine_C9H11NO3 [compartment C_s]. HMR_5668, encoded by (SLC7A6) or (SLC7A5).
- Na+_Na [compartment C_s] + tryptophan_C11H12N2O2 [cytosol] + tyrosine_C9H11NO3 [compartment C_s] → Na+_Na [cytosol] + tryptophan_C11H12N2O2 [compartment C_s] + tyrosine_C9H11NO3 [cytosol]. HMR_5697, encoded by SLC7A6.
- Na+_Na [compartment C_s] + tryptophan_C11H12N2O2 [compartment C_s] + valine_C5H11NO2 [cytosol] → Na+_Na [cytosol] + tryptophan_C11H12N2O2 [cytosol] + valine_C5H11NO2 [compartment C_s]. HMR_5673, encoded by (SLC7A6) or (SLC7A5).
- Na+_Na [compartment C_s] + tryptophan_C11H12N2O2 [cytosol] + valine_C5H11NO2 [compartment C_s] → Na+_Na [cytosol] + tryptophan_C11H12N2O2 [compartment C_s] + valine_C5H11NO2 [cytosol]. HMR_5772, encoded by SLC7A6.
- tyrosine_C9H11NO3 [cytosol] + valine_C5H11NO2 [compartment C_s] ⇌ tyrosine_C9H11NO3 [compartment C_s] + valine_C5H11NO2 [cytosol]. HMR_5546, encoded by SLC7A5.
- tyrosine_C9H11NO3 [cytosol] ⇌ tyrosine_C9H11NO3 [compartment C_s]. HMR_5074, encoded by (SLC7A2) or (SLC7A8) or (SLC7A5) or (SLC16A10) or (SLC36A1) or (SLC7A1) or (SLC43A1) or (SLC7A7) or (SLC7A3) or (SLC43A2) or (SLC3A2).
- Na+_Na [compartment C_s] + tyrosine_C9H11NO3 [compartment C_s] → Na+_Na [cytosol] + tyrosine_C9H11NO3 [cytosol]. HMR_5318, encoded by (ENSG00000087916) or (SLC6A19).
- Na+_Na [compartment C_s] + tyrosine_C9H11NO3 [cytosol] + valine_C5H11NO2 [compartment C_s] → Na+_Na [cytosol] + tyrosine_C9H11NO3 [compartment C_s] + valine_C5H11NO2 [cytosol]. HMR_5774, encoded by SLC7A6.
- Na+_Na [compartment C_s] + tyrosine_C9H11NO3 [compartment C_s] + valine_C5H11NO2 [cytosol] → Na+_Na [cytosol] + tyrosine_C9H11NO3 [cytosol] + valine_C5H11NO2 [compartment C_s]. HMR_5703, encoded by SLC7A6.
- chloride_ClH [compartment C_s] + 2 Na+_Na [compartment C_s] + valine_C5H11NO2 [compartment C_s] → chloride_ClH [cytosol] + 2 Na+_Na [cytosol] + valine_C5H11NO2 [cytosol]. HMR_9598, encoded by (ENSG00000087916) or (SLC6A9).
- lysine_C6H14N2O2 [compartment C_s] + Na+_Na [compartment C_s] → lysine_C6H14N2O2 [cytosol] + Na+_Na [cytosol]. HMR_8917, encoded by (ENSG00000087916) or (SLC22A5).
- chloride_ClH [compartment C_s] + lysine_C6H14N2O2 [compartment C_s] + 2 Na+_Na [compartment C_s] → chloride_ClH [cytosol] + lysine_C6H14N2O2 [cytosol] + 2 Na+_Na [cytosol]. HMR_9596, encoded by (ENSG00000087916) or (SLC6A9).
- 2 Na+_Na [compartment C_s] + proline_C5H9NO2 [compartment C_s] → 2 Na+_Na [cytosol] + proline_C5H9NO2 [cytosol]. HMR_8938, encoded by SLC6A7.
- chloride_ClH [compartment C_s] + Na+_Na [compartment C_s] + proline_C5H9NO2 [compartment C_s] → chloride_ClH [cytosol] + Na+_Na [cytosol] + proline_C5H9NO2 [cytosol]. HMR 9617, encoded by SLC6A7.
- citrulline_C6H13N3O3 [cytosol] + isoleucine_C6H13NO2 [compartment C_s] + Na+_Na [compartment C_s] → citrulline_C6H13N3O3 [compartment C_s] + isoleucine_C6H13NO2 [cytosol] + Na+_Na [cytosol]. HMR_5906, encoded by SLC7A6.
- chloride_ClH [compartment C_s] + isoleucine_C6H13NO2 [compartment C_s] + 2 Na+_Na [compartment C_s] → chloride_ClH [cytosol] + isoleucine_C6H13NO2 [cytosol] + 2 Na+_Na [cytosol]. HMR_9594, encoded by (ENSG00000087916) or (SLC6A9).
- chloride_ClH [compartment C_s] + glycine_C2H5NO2 [compartment C_s] + Na+_Na [compartment C_s] → chloride_ClH [cytosol] + glycine_C2H5NO2 [cytosol] + Na+_Na [cytosol]. HMR_9616, encoded by (SLC6A5) or (SLC6A9).
- D-aspartate_C4H7NO4 [compartment C_s] + H+_H [compartment C_s] + K+_K [cytosol] + 3 Na+_Na [compartment C_s] → D-aspartate_C4H7NO4 [cytosol] + H+_H [cytosol] + K+_K [compartment C_s] + 3 Na+_Na [cytosol]. HMR_7639, encoded by (SLC1A3) or (SLC1A6) or (SLC1A1) or (SLC1A2) or (SLC1A7).
- ATP_C10H16N5O13P3 [cytosol] + H2O_H2O [cytosol] + K+_K [compartment C_s] → ADP_C10H15N5O10P2 [cytosol] + K+_K [cytosol] + Pi_H3PO4 [cytosol]. HMR_8892 (EC 3.6.3.10), encoded by (ATP4A) or (ATP4B).
- 2 K+_K [cytosol] + 2 Na+_Na [compartment C_s] + serotonin_C10H12N2O [compartment C_s] → 2 K+_K [compartment C_s] + 2 Na+_Na [cytosol] + serotonin_C10H12N2O [cytosol]. HMR_6244, encoded by SLC6A4.
- serotonin_C10H12N2O [cytosol] ⇌ serotonin_C10H12N2O [compartment C_s]. HMR_6243, encoded by (SLC22A2) or (SLC22A3) or (SLC29A4) or (SLC22A1).
- Na+_Na [compartment C_s] + serotonin_C10H12N2O [compartment C_s] → Na+_Na [cytosol] + serotonin_C10H12N2O [cytosol]. HMR 9612, no gene assigned.
- Ca2+_Ca [cytosol] + K+_K [cytosol] + 4 Na+_Na [compartment C_s] → Ca2+_Ca [compartment C_s] + K+_K [compartment C_s] + 4 Na+_Na [cytosol]. HMR_7631, encoded by (SLC24A2) or (SLC24A3).
- biotin_C10H16N2O3S [compartment C_s] + H+_H [compartment C_s] → biotin_C10H16N2O3S [cytosol] + H+_H [cytosol]. HMR_7666, encoded by SLC16A1.
- cys-gly_C5H10N2O3S [compartment C_s] + 2 H+_H [compartment C_s] → cys-gly_C5H10N2O3S [cytosol] + 2 H+_H [cytosol]. HMR_7680, encoded by (SLC15A1) or (SLC15A2).
- 2-hydroxybutyrate_C4H8O3 [compartment C_s] + H+_H [compartment C_s] → 2-hydroxybutyrate_C4H8O3 [cytosol] + H+_H [cytosol]. HMR_8075, encoded by (SLC16A7) or (SLC16A3) or (SLC16A1).
- acetone_C3H6O [compartment C_s] + H+_H [compartment C_s] → acetone_C3H6O [cytosol] + H+_H [cytosol]. HMR_8364, encoded by (SLC16A7) or (SLC16A3) or (SLC16A1).
- D-proline_C5H9NO2 [compartment C_s] + H+_H [compartment C_s] → D-proline_C5H9NO2 [cytosol] + H+_H [cytosol]. HMR_8929, encoded by SLC36A1.
- 2 H+_H [compartment C_s] + sulfate_H2SO4 [compartment C_s] → 2 H+_H [cytosol] + sulfate_H2SO4 [cytosol]. HMR_9590, encoded by (SLC26A1) or (SLC26A2).
- chloride_ClH [compartment C_s] + 2 sulfate_H2SO4 [cytosol] → chloride_ClH [cytosol] + 2 sulfate_H2SO4 [compartment C_s]. HMR_6530, encoded by SLC26A6.
- 3 Na+_Na [compartment C_s] + sulfate_H2SO4 [compartment C_s] → 3 Na+_Na [cytosol] + sulfate_H2SO4 [cytosol]. HMR_7700, encoded by SLC13A1.
- oxalate_C2H2O4 [cytosol] + 2 sulfate_H2SO4 [compartment C_s] → oxalate_C2H2O4 [compartment C_s] + 2 sulfate_H2SO4 [cytosol]. HMR_8736, encoded by SLC26A6.
- 2 HCO3-_CHO3 [cytosol] + oxalate_C2H2O4 [compartment C_s] → 2 HCO3-_CHO3 [compartment C_s] + oxalate_C2H2O4 [cytosol]. HMR_7902, encoded by (SLC26A3) or (SLC26A1) or (SLC26A2).
- 2 chloride_ClH [compartment C_s] + oxalate_C2H2O4 [cytosol] → 2 chloride_ClH [cytosol] + oxalate_C2H2O4 [compartment C_s]. HMR_6531, encoded by SLC26A6.
- H+_H [compartment C_s] + inositol_C6H12O6 [compartment C_s] → H+_H [cytosol] + inositol_C6H12O6 [cytosol]. HMR_9611, encoded by SLC2A13.
- inositol_C6H12O6 [cytosol] ⇌ inositol_C6H12O6 [compartment C_s]. HMR_4861, encoded by SLC2A13.
- inositol_C6H12O6 [compartment C_s] + Na+_Na [compartment C_s] → inositol_C6H12O6 [cytosol] + Na+_Na [cytosol]. HMR_8911, encoded by SLC5A3.
- inositol_C6H12O6 [compartment C_s] + 2 Na+_Na [compartment C_s] → inositol_C6H12O6 [cytosol] + 2 Na+_Na [cytosol]. HMR_8912, encoded by (SLC5A11) or (SLC5A3).
- creatinine_C4H7N3O [compartment C_s] + H+_H [compartment C_s] → creatinine_C4H7N3O [cytosol] + H+_H [cytosol]. HMR 9619, encoded by SLC47A1.
- creatinine_C4H7N3O [cytosol] ⇌ creatinine_C4H7N3O [compartment C_s]. HMR_9195, encoded by SLC22A2.
- zinc_Zn [cytosol] → zinc_Zn [compartment C_s]. HMR_6370, encoded by SLC30A1.
- D-alanine_C3H7NO2 [compartment C_s] → D-alanine_C3H7NO2 [cytosol]. HMR_9190, encoded by (SLC7A10) or (SLC3A2).
- cysteine_C3H7NO2S [compartment C_s] + Na+_Na [compartment C_s] → cysteine_C3H7NO2S [cytosol] + Na+_Na [cytosol]. HMR_6377, encoded by (SLC6A15) or (ENSG00000087916) or (SLC1A5) or (SLC1A4) or (SLC38A4) or (SLC6A19).
- chloride_ClH [compartment C_s] + cysteine_C3H7NO2S [compartment C_s] + 2 Na+_Na [compartment C_s] → chloride_ClH [cytosol] + cysteine_C3H7NO2S [cytosol] + 2 Na+_Na [cytosol]. HMR_9599, encoded by (ENSG00000087916) or (SLC6A9).
- L-lactate_C3H6O3 [cytosol] + pyruvate_C3H4O3 [compartment C_s] ⇌ L-lactate_C3H6O3 [compartment C_s] + pyruvate_C3H4O3 [cytosol]. HMR_6018, encoded by (SLC16A8) or (SLC16A6) or (SLC16A7) or (SLC16A3) or (SLC16A1) or (SLC16A4) or (SLC16A5).
- L-lactate_C3H6O3 [cytosol] + retinoate_C20H28O2 [compartment C_s] ⇌ L-lactate_C3H6O3 [compartment C_s] + retinoate_C20H28O2 [cytosol]. HMR_6049, encoded by (SLC16A8) or (SLC16A6) or (SLC16A7) or (SLC16A3) or (SLC16A1) or (SLC16A4) or (SLC16A5).
- L-lactate_C3H6O3 [compartment C_s] + Na+_Na [compartment C_s] → L-lactate_C3H6O3 [cytosol] + Na+_Na [cytosol]. HMR_8515, no gene assigned.
- retinoate_C20H28O2 [cytosol] ⇌ retinoate_C20H28O2 [compartment C_s]. HMR_8721, no gene assigned.
- chloride_ClH [compartment C_s] + 2 formate_CH2O2 [cytosol] → chloride_ClH [cytosol] + 2 formate_CH2O2 [compartment C_s]. HMR_6529, encoded by SLC26A4.
- 2 chloride_ClH [compartment C_s] + formate_CH2O2 [cytosol] → 2 chloride_ClH [cytosol] + formate_CH2O2 [compartment C_s]. HMR_8670, encoded by SLC26A6.
- AKG_C5H6O5 [cytosol] + dehydroepiandrosterone sulfate_C19H28O5S [compartment C_s] → AKG_C5H6O5 [compartment C_s] + dehydroepiandrosterone sulfate_C19H28O5S [cytosol]. HMR 9623, encoded by SLC22A7.
- AKG_C5H6O5 [cytosol] + estrone 3-sulfate_C18H22O5S [compartment C_s] → AKG_C5H6O5 [compartment C_s] + estrone 3-sulfate_C18H22O5S [cytosol]. HMR 9624, encoded by SLC22A7.
- 3 Na+_Na [compartment C_s] + succinate_C4H6O4 [compartment C_s] → 3 Na+_Na [cytosol] + succinate_C4H6O4 [cytosol]. HMR_4938, encoded by SLC13A3.
- 2 Na+_Na [compartment C_s] + succinate_C4H6O4 [compartment C_s] → 2 Na+_Na [cytosol] + succinate_C4H6O4 [cytosol]. HMR_4939, encoded by SLC13A2.
- mannose_C6H12O6 [compartment C_s] + Na+_Na [compartment C_s] → mannose_C6H12O6 [cytosol] + Na+_Na [cytosol]. HMR_4975, encoded by SLC5A9.
- mannose_C6H12O6 [cytosol] ⇌ mannose_C6H12O6 [compartment C_s]. HMR_4973, encoded by (SLC2A3) or (SLC2A1) or (SLC2A2).
- Na+_Na [compartment C_s] + thymidine_C10H14N2O5 [compartment C_s] → Na+_Na [cytosol] + thymidine_C10H14N2O5 [cytosol]. HMR_4983, encoded by SLC28A1.
- thymidine_C10H14N2O5 [cytosol] ⇌ thymidine_C10H14N2O5 [compartment C_s]. HMR_5034, encoded by (SLC29A1) or (SLC29A2).
- 2 Na+_Na [compartment C_s] + thymidine_C10H14N2O5 [compartment C_s] → 2 Na+_Na [cytosol] + thymidine_C10H14N2O5 [cytosol]. HMR_6356, encoded by SLC28A3.
- bilirubin_C33H36N4O6 [compartment C_s] + Na+_Na [compartment C_s] → bilirubin_C33H36N4O6 [cytosol] + Na+_Na [cytosol]. HMR_5005, no gene assigned.
- ascorbate_C6H8O6 [compartment C_s] + Na+_Na [compartment C_s] → ascorbate_C6H8O6 [cytosol] + Na+_Na [cytosol]. HMR_5021, encoded by (SLC23A2) or (SLC23A1).
- ascorbate_C6H8O6 [cytosol] ⇌ ascorbate_C6H8O6 [compartment C_s]. HMR_8618, no gene assigned.
- ascorbate_C6H8O6 [compartment C_s] + 2 Na+_Na [compartment C_s] → ascorbate_C6H8O6 [cytosol] + 2 Na+_Na [cytosol]. HMR_6275, encoded by (SLC23A2) or (SLC23A1).
- cytidine_C9H13N3O5 [compartment C_s] + Na+_Na [compartment C_s] → cytidine_C9H13N3O5 [cytosol] + Na+_Na [cytosol]. HMR_5038, encoded by SLC28A1.
- cytidine_C9H13N3O5 [cytosol] ⇌ cytidine_C9H13N3O5 [compartment C_s]. HMR_5003, encoded by (SLC29A1) or (SLC29A2).
- cytidine_C9H13N3O5 [compartment C_s] + 2 Na+_Na [compartment C_s] → cytidine_C9H13N3O5 [cytosol] + 2 Na+_Na [cytosol]. HMR_6361, encoded by SLC28A3.
- deoxyadenosine_C10H13N5O3 [compartment C_s] + Na+_Na [compartment C_s] → deoxyadenosine_C10H13N5O3 [cytosol] + Na+_Na [cytosol]. HMR_5039, encoded by SLC28A1.
- deoxyadenosine_C10H13N5O3 [cytosol] ⇌ deoxyadenosine_C10H13N5O3 [compartment C_s]. HMR_6367, encoded by (SLC29A1) or (SLC29A2).
- deoxyadenosine_C10H13N5O3 [compartment C_s] + 2 Na+_Na [compartment C_s] → deoxyadenosine_C10H13N5O3 [cytosol] + 2 Na+_Na [cytosol]. HMR 6363, encoded by SLC28A3.
- deoxycytidine_C9H13N3O4 [compartment C_s] + Na+_Na [compartment C_s] → deoxycytidine_C9H13N3O4 [cytosol] + Na+_Na [cytosol]. HMR_5040, encoded by SLC28A1.
- deoxycytidine_C9H13N3O4 [cytosol] ⇌ deoxycytidine_C9H13N3O4 [compartment C_s]. HMR_6368, encoded by (SLC29A1) or (SLC29A2).
- deoxycytidine_C9H13N3O4 [compartment C_s] + 2 Na+_Na [compartment C_s] → deoxycytidine_C9H13N3O4 [cytosol] + 2 Na+_Na [cytosol]. HMR 6364, encoded by SLC28A3.
- deoxyguanosine_C10H13N5O4 [compartment C_s] + Na+_Na [compartment C_s] → deoxyguanosine_C10H13N5O4 [cytosol] + Na+_Na [cytosol]. HMR_5041, encoded by SLC28A2.
- deoxyguanosine_C10H13N5O4 [cytosol] ⇌ deoxyguanosine_C10H13N5O4 [compartment C_s]. HMR_6366, encoded by (SLC29A1) or (SLC29A2).
- deoxyguanosine_C10H13N5O4 [compartment C_s] + 2 Na+_Na [compartment C_s] → deoxyguanosine_C10H13N5O4 [cytosol] + 2 Na+_Na [cytosol]. HMR 6359, encoded by SLC28A3.
- guanosine_C10H13N5O5 [compartment C_s] + Na+_Na [compartment C_s] → guanosine_C10H13N5O5 [cytosol] + Na+_Na [cytosol]. HMR_5129, encoded by (SLC28A2) or (SLC28A3).
- guanosine_C10H13N5O5 [cytosol] ⇌ guanosine_C10H13N5O5 [compartment C_s]. HMR_5037, encoded by (SLC29A1) or (SLC29A2).
- guanosine_C10H13N5O5 [compartment C_s] + 2 Na+_Na [compartment C_s] → guanosine_C10H13N5O5 [cytosol] + 2 Na+_Na [cytosol]. HMR_6360, encoded by SLC28A3.
- 2 Na+_Na [compartment C_s] + taurolithocholate_C26H45NO5S [compartment C_s] → 2 Na+_Na [cytosol] + taurolithocholate_C26H45NO5S [cytosol]. HMR_5435, encoded by (SLC10A1) or (SLC10A2).
- glycolithocholate_C26H43NO4 [compartment C_s] + 2 Na+_Na [compartment C_s] → glycolithocholate_C26H43NO4 [cytosol] + 2 Na+_Na [cytosol]. HMR_5436, encoded by (SLC10A1) or (SLC10A2).
- 2 Na+_Na [compartment C_s] + tauroursodeoxycholate_C26H45NO6S [compartment C_s] → 2 Na+_Na [cytosol] + tauroursodeoxycholate_C26H45NO6S [cytosol]. HMR_5437, encoded by (SLC10A1) or (SLC10A2).
- glycoursodeoxycholate_C26H43NO5 [compartment C_s] + 2 Na+_Na [compartment C_s] → glycoursodeoxycholate_C26H43NO5 [cytosol] + 2 Na+_Na [cytosol]. HMR_5438, encoded by (SLC10A1) or (SLC10A2).
- 2 Na+_Na [compartment C_s] + sulfochenodeoxycholate_C24H41O7S [compartment C_s] → 2 Na+_Na [cytosol] + sulfochenodeoxycholate_C24H41O7S [cytosol]. HMR_5439, encoded by (SLC10A1) or (SLC10A2).
- glucose_C6H12O6 [compartment C_s] + Na+_Na [compartment C_s] → glucose_C6H12O6 [cytosol] + Na+_Na [cytosol]. HMR_5450, encoded by (SLC5A9) or (SLC5A2) or (SLC5A12) or (SLC5A11).